Cardiolipin Biosynthesis CL(i-12:0/15:0/19:0/23:0) (SMP0232399)

Organism: Homo sapiens
Category: Metabolite Pathway / Metabolic

Description
Cardiolipin (CL) is an important component of the inner mitochondrial membrane where it constitutes about 20% of the total lipid composition. It is essential for the optimal function of numerous enzymes that are involved in mitochondrial energy metabolism (Wikipedia). Cardiolipin biosynthesis occurs mainly in the mitochondria, but there also exists an alternative synthesis route for CDP-diacylglycerol that takes place in the endoplasmic reticulum. This second route may supplement this pathway. All membrane-localized enzymes are coloured dark green in the image. First, dihydroxyacetone phosphate (or glycerone phosphate) from glycolysis is used by the cytosolic enzyme glycerol-3-phosphate dehydrogenase [NAD(+)] to synthesize sn-glycerol 3-phosphate. Second, the mitochondrial outer membrane enzyme glycerol-3-phosphate acyltransferase esterifies an acyl-group to the sn-1 position of sn-glycerol 3-phosphate to form 1-acyl-sn-glycerol 3-phosphate (lysophosphatidic acid or LPA). Third, the enzyme 1-acyl-sn-glycerol-3-phosphate acyltransferase converts LPA into phosphatidic acid (PA or 1,2-diacyl-sn-glycerol 3-phosphate) by esterifying an acyl-group to the sn-2 position of the glycerol backbone. PA is then transferred to the inner mitochondrial membrane to continue cardiolipin synthesis. Fourth, magnesium-dependent phosphatidate cytidylyltransferase catalyzes the conversion of PA into CDP-diacylglycerol. Fifth, CDP-diacylglycerol--glycerol-3-phosphate 3-phosphatidyltransferase synthesizes phosphatidylglycerophosphate (PGP). Sixth, phosphatidylglycerophosphatase and protein-tyrosine phosphatase dephosphorylates PGP to form phosphatidylglycerol (PG). Last, cardiolipin synthase catalyzes the synthesis of cardiolipin by transferring a phosphatidyl group from a second CDP-diacylglycerol to PG. It requires a divalent metal cation cofactor.

Reactions among these elements
1. Dihydroxyacetone phosphate + NADH => Glycerol 3-phosphate + NAD; catalysed by Glycerol-3-phosphate dehydrogenase [NAD(+)], cytoplasmic (GPD1)
2. Isododecanoyl-CoA + Glycerol 3-phosphate => Coenzyme A + LysoPA(i-12:0/0:0); catalysed by Glycerol-3-phosphate acyltransferase (GPAM)

Proteins
Glycerol-3-phosphate dehydrogenase [NAD(+)], cytoplasmic (GPD1, P21695); 1-Acyl-sn-glycerol-3-phosphate acyltransferase epsilon (AGPAT5, Q9NUQ2); Phosphatidate cytidylyltransferase 2 (CDS2, O95674); CDP-diacylglycerol--glycerol-3-phosphate 3-phosphatidyltransferase, mitochondrial (PGS1, Q32NB8); Phosphatidylglycerophosphatase and protein-tyrosine phosphatase 1 (PTPMT1, Q8WUK0); Cardiolipin synthase (CRLS1, Q9UJA2); Glycerol-3-phosphate acyltransferase

Genes in the diagram
GPAM

Metabolites
Coenzyme A; Cytidine monophosphate; Cytidine triphosphate; Dihydroxyacetone phosphate; Glycerol 3-phosphate; Hydrogen Ion; Isododecanoyl-CoA; LysoPA(i-12:0/0:0); NAD; NADH; Pentadecanoyl-CoA; PG(16:0/16:0); Phosphate; Pyrophosphate; Water

References
PMID 16678169, PMID 21173190, PMID 22409430, PMID 18238778, PMID 16460752, PMID 24549054, PMID 7772607, PMID 14702039, PMID 17974005